D-sorbitol biosynthesis I in Diaphorobacter nitroreducens
Subsystem of Diaphorobacter-nitroreducens (paromita98/RECONSTRUCTION-OF-GENOME-SCALE-METABOLIC-MODEL), a genome-scale metabolic model of Diaphorobacter nitroreducens. It holds 4 reactions and 1 gene.

- D-glucose-6-phosphate <=> D-fructose-6-phosphate in the cytosol. D-glucose-6-phosphate aldose-ketose-isomerase (EC 5.3.1.9), encoded by NZ_CP016278_1_2470790_2469285.
- beta-D-Glucose 6-phosphate <=> D-fructose-6-phosphate in the cytosol. beta-D-Glucose 6-phosphate ketol-isomerase (EC 5.3.1.9), encoded by NZ_CP016278_1_2470790_2469285.
- D-glucose-6-phosphate <=> beta-D-Glucose 6-phosphate in the cytosol. alpha-D-Glucose 6-phosphate ketol-isomerase (EC 5.3.1.9), encoded by NZ_CP016278_1_2470790_2469285.
- 6-O-phosphonato-alpha-D-glucopyranose <=> 6-O-phosphonato-beta-D-fructofuranose in the cytosol. alpha-D-Glucose 6-phosphate ketol-isomerase (EC 5.3.1.9), encoded by NZ_CP016278_1_2470790_2469285.